DNA replication - Halomonas sp. A40-4
KEGG pathway hspe03030
Organism: Halomonas sp. A40-4 (Prokaryotes > Bacteria > other Gammaproteobacteria > Halomonas)
Derived from the reference map by orthology, which does not show that the pathway is active here.
Only part of this genome's gene assignments is listed here.
Class: Genetic Information Processing > Replication and repair

Genes:
ligB (IT895_01770): DNA ligase (NAD+) [K01972; EC 6.5.1.2]
ligA (IT895_03560): DNA ligase (NAD+) [K01972; EC 6.5.1.2]
polA (IT895_02040): DNA polymerase I [K02335; EC 2.7.7.7]
dnaE (IT895_02580): DNA polymerase III subunit alpha [K02337; EC 2.7.7.7]
dnaN (IT895_00010): DNA polymerase III subunit beta [K02338; EC 2.7.7.7]
IT895_15205: DNA polymerase III subunit epsilon [K02342; EC 2.7.7.7]
dnaX (IT895_06765): DNA polymerase III subunit gamma/tau [K02343; EC 2.7.7.7]
ssb (IT895_00560): single-strand DNA-binding protein [K03111]
rnhA (IT895_08865): ribonuclease HI [K03469; EC 3.1.26.4]
rnhA (IT895_12350): ribonuclease HI [K03469; EC 3.1.26.4]
rnhB (IT895_02575): ribonuclease HII [K03470; EC 3.1.26.4]
